One subsystem of AGORA2 Escherichia coli 97 0003, a genome-scale metabolic model of Escherichia coli 97 0003, version 2.01: 33 reactions and 36 genes.

1. 3-hydroxycinnamate hydroxylase, EC 1.14.13.-
   3-hydroxycinnamic acid + H+ + NADH + O2 => 2,3-dihydroxicinnamic acid + H2O + NAD+  (cytosol)
   Genes: EC970003_RS20960
   MetaNetX MNXR156

2. 2,3-dihydroxycinnamate 1,2-dioxygenase, EC 1.13.11.16
   2,3-dihydroxicinnamic acid + O2 => H+ + 2-hydroxy-6-ketononatrienedioate  (cytosol)
   Genes: EC970003_RS20955
   MetaNetX MNXR1547

3. 2-hydroxy-6-ketononotrienedioate hydrolase, EC 3.7.1.14
   H2O + 2-hydroxy-6-ketononatrienedioate => Fumarate + H+ + 2-Oxopent-4-enoate  (cytosol)
   Genes: EC970003_RS20950
   MetaNetX MNXR79300

4. 2-oxopent-4-enoate hydratase, EC 4.2.1.80
   H2O + 2-Oxopent-4-enoate => 4-Hydroxy-2-oxopentanoate  (cytosol)
   Genes: EC970003_RS20945 or WP_000160723.1
   MetaNetX MNXR69594

5. 4-hydroxy-2-oxopentanoate aldolase, EC 4.1.3.39
   4-Hydroxy-2-oxopentanoate => Acetaldehyde + Pyruvate  (cytosol)
   Genes: (EC970003_RS20935 or WP_001013510.1) or (EC970003_RS20935 or WP_001013510.1)
   MetaNetX MNXR2997

6. 3-(3-hydroxy-phenyl)propionate hydroxylase, EC 1.14.13.-
   3-(3-hydroxy-phenyl)propionate + H+ + NADH + O2 => 3-(2,3-Dihydroxyphenyl)propanoate + H2O + NAD+  (cytosol)
   Genes: EC970003_RS20960
   MetaNetX MNXR162

7. 2,3-dihydroxypheylpropionate 1,2-dioxygenase, EC 1.13.11.16
   3-(2,3-Dihydroxyphenyl)propanoate + O2 => H+ + 2-Hydroxy-6-oxonona-2,4-diene-1,9-dioate  (cytosol)
   Genes: EC970003_RS20955
   MetaNetX MNXR75896

8. 2-hydroxy-6-ketonona-2,4-dienedioic acid hydrolase, EC 3.7.1.-
   H2O + 2-Hydroxy-6-oxonona-2,4-diene-1,9-dioate => H+ + 2-Oxopent-4-enoate + Succinate  (cytosol)
   Genes: EC970003_RS20950
   MetaNetX MNXR71753

9. 3-deoxy-D-arabino-heptulosonate 7-phosphate synthetase, EC 4.1.2.15
   D-Erythrose 4-phosphate + H2O + Phosphoenolpyruvate => 2-Dehydro-3-deoxy-D-arabino-heptonate 7-phosphate + phosphate  (cytosol)
   Genes: (EC970003_RS13185 or EC970003_RS19110 or EC970003_RS08275) and unknown genes
   MetaNetX MNXR1486

10. 3-dehydroquinate synthase, EC 4.2.3.4
   2-Dehydro-3-deoxy-D-arabino-heptonate 7-phosphate => 3-Dehydroquinate + phosphate  (cytosol)
   Genes: WP_000439863.1 or EC970003_RS04890
   MetaNetX MNXR1594

11. 3-dehydroquinate dehydratase, irreversible, EC 4.2.1.10
   3-Dehydroquinate => 3-Dehydroshikimate + H2O  (cytosol)
   Genes: EC970003_RS13250
   MetaNetX MNXR55233

12. shikimate dehydrogenase, EC 1.1.1.25
   3-Dehydroshikimate + H+ + NADPH <=> NADP+ + Shikimate  (cytosol)
   Genes: EC970003_RS01470 or EC970003_RS13255 or WP_000451254.1 or WP_000383479.1
   MetaNetX MNXR55917

13. shikimate:NAD+ 3-oxidoreductase
   NAD+ + Shikimate <=> 3-Dehydroshikimate + H+ + NADH  (cytosol)
   Genes: WP_000383479.1

14. shikimate kinase, EC 2.7.1.71
   ATP + Shikimate => ADP + H+ + Shikimate 5-phosphate  (cytosol)
   Genes: 1005416.3.4165_1.peg
   MetaNetX MNXR4842

15. 3-phosphoshikimate 1-carboxyvinyltransferase, EC 2.5.1.19
   Phosphoenolpyruvate + Shikimate 5-phosphate <=> 5-O-(1-Carboxyvinyl)-3-phosphoshikimate + phosphate  (cytosol)
   Genes: 1005416.3.1223_6.peg
   MetaNetX MNXR4464

16. chorismate synthase, EC 4.2.3.5
   5-O-(1-Carboxyvinyl)-3-phosphoshikimate => chorismate + phosphate  (cytosol)
   Genes: 1005416.3.3113.peg
   MetaNetX MNXR1160

17. chorismate mutase, EC 5.4.99.5
   chorismate => Prephenate  (cytosol)
   Genes: 1005416.3.3423_10_13.peg or 1005416.3.3424_10_23.peg
   MetaNetX MNXR1159

18. L-arogenate aminotransferase
   L-Arogenate + 2-Oxoglutarate <=> L-glutamate + Prephenate  (cytosol)
   Genes: WP_001303670.1 or EC970003_RS06055

19. Phenylalanine Transaminase, EC 2.6.1.1, 2.6.1.42, 2.6.1.5, 2.6.1.57, 2.6.1.58, 2.6.1.9
   2-Oxoglutarate + L-phenylalanine <=> L-glutamate + keto-phenylpyruvate  (cytosol)
   Genes: 1005416.3.1243_16_21.peg or 1005416.3.1243_16_21.peg or 1005416.3.1430_20.peg or 1005416.3.4992_16.peg
   Rhea 25155; KEGG R00694; MetaNetX MNXR102631

20. L-arogenate:2-oxoglutarate aminotransferase, EC 2.6.1.57
   L-Arogenate + Oxaloacetate <=> L-aspartate + Prephenate  (cytosol)
   Genes: 1005416.3.1243_16_21.peg or 1005416.3.1243_16_21.peg or 1005416.3.1430_20.peg or 1005416.3.4992_16.peg
   MetaNetX MNXR8691

21. prephenate dehydratase, EC 4.2.1.51
   H+ + Prephenate => CO2 + H2O + keto-phenylpyruvate  (cytosol)
   Genes: 1005416.3.3423_10_13.peg
   MetaNetX MNXR4404

22. L-quinate:NADP+ 3-oxidoreductase
   NADP+ + Quinate <=> 3-Dehydroquinate + H+ + NADPH  (cytosol)
   Genes: WP_000383479.1

23. Quinate:NAD+ 5-oxidoreductase
   NAD+ + Quinate <=> 3-Dehydroquinate + H+ + NADH  (cytosol)
   Genes: WP_000383479.1

24. Melilotate 3-monooxygenase, EC 1.14.13.4
   H+ + Melilotate + NADH + O2 => 3-(2,3-Dihydroxyphenyl)propanoate + H2O + NAD+  (cytosol)
   Genes: EC970003_RS20960
   MetaNetX MNXR7422

25. Phenylacetate Coenzyme A Ligase, EC 6.2.1.30
   ATP + CoA + phenylacetate => AMP + phenylacetyl-CoA(4-) + Diphosphate  (cytosol)
   Rhea 20959; KEGG R02539; MetaNetX MNXR102315

26. predicted multicomponent oxygenase/reductase subunit for phenylacetic acid degradation, EC 1.14.13.149
   H2O + O2 + phenylacetyl-CoA(4-) => cis-dihydrodiol derivative of phenylacetyl-CoA  (cytosol)

27. Beta-ketoadipyl-CoA thiolase, EC 2.3.1.16
   CoA + cis-dihydrodiol derivative of phenylacetyl-CoA + H2O => Acetyl-CoA + 3-hydroxyadipyl-CoA  (cytosol)

28. L-Phenylalanine Carboxy-Lyase, EC 4.1.1.28, 4.1.1.53
   H+ + L-phenylalanine => CO2 + 2-phenylethanamine  (cytosol)
   Genes: WP_001005582.1 or EC970003_RS01745
   Rhea 19720; KEGG R00699; MetaNetX MNXR102650

29. Phenylpropanoate Dioxygenase, EC 1.14.12.19
   H+ + NADH + O2 + Phenylpropanoate => cis-3-(3-carboxyethyl)-3,5-cyclohexadiene-1,2-diol + NAD+  (cytosol)
   Genes: EC970003_RS08555 or EC970003_RS08550 or (EC970003_RS0125720 and EC970003_RS08540)
   MetaNetX MNXR4410

30. 2,3-dihydroxyphenylpropionate dehydrogenase, EC 1.3.1.87
   cis-3-(3-carboxyethyl)-3,5-cyclohexadiene-1,2-diol + NAD+ => 3-(2,3-Dihydroxyphenyl)propanoate + H+ + NADH  (cytosol)
   Genes: EC970003_RS08545
   MetaNetX MNXR1582

31. L-Phenylalanine ammonia-lyase
   L-phenylalanine <=> trans-Cinnamate + Ammonium  (cytosol)
   Genes: WP_001301840.1 or EC970003_RS27270

32. Cinnamate dioxygenase, EC 1.14.12.19, 1.14.12.-
   trans-Cinnamate + H+ + NADH + O2 => cis-3-(3-carboxyethenyl)-3,5-cyclohexadiene-1,2-diol + NAD+  (cytosol)
   Genes: EC970003_RS08555 or EC970003_RS08550
   MetaNetX MNXR1169

33. 2,3-dihydroxycinnamate dehydrogenase, EC 1.3.1.87
   cis-3-(3-carboxyethenyl)-3,5-cyclohexadiene-1,2-diol + NAD+ => 2,3-dihydroxicinnamic acid + H+ + NADH  (cytosol)
   Genes: EC970003_RS08545
   MetaNetX MNXR1546

Genes: EC970003_RS20960, 1005416.3.3423_10_13.peg, 1005416.3.3424_10_23.peg, 1005416.3.3113.peg, EC970003_RS08555, EC970003_RS08550, EC970003_RS13185, EC970003_RS19110, EC970003_RS08275, EC970003_RS08545, EC970003_RS20955, WP_000439863.1, EC970003_RS04890, EC970003_RS13250, EC970003_RS20950, EC970003_RS20935, WP_001013510.1, WP_001303670.1, EC970003_RS06055, 1005416.3.1243_16_21.peg, 1005416.3.1430_20.peg, 1005416.3.4992_16.peg, EC970003_RS20945, WP_000160723.1, WP_001005582.1, EC970003_RS01745, EC970003_RS0125720, EC970003_RS08540, 1005416.3.1223_6.peg, WP_001301840.1, EC970003_RS27270, WP_000383479.1, EC970003_RS01470, EC970003_RS13255, WP_000451254.1, 1005416.3.4165_1.peg

Subsystem: Phenylalanine metabolism